phosphopantothenate biosynthesis II in an organism or community that the file does not name
Subsystem of L_lactis_NZ9000 (DriesClose/Validation-PaRMMoSaHN), a genome-scale metabolic model of an organism or community that the file does not name. It holds 3 reactions and 1 gene.

1. ATP:pantothenate 4'-phosphotransferase (rxn02128_c0), EC 2.7.1.33
   ATP + Pantetheine => H+ + ADP + Phosphopantetheine  (cytosol)
   Genes: KDHFCO_05550
   KEGG R02971; MetaNetX MNXR95885

2. ATP:pantothenate 4'-phosphotransferase (rxn03047_c0), EC 2.7.1.33
   ATP + N-Pantothenoylcysteine => H+ + ADP + (R)-4'-Phosphopantothenoyl-L-cysteine  (cytosol)
   Genes: KDHFCO_05550
   KEGG R04391; MetaNetX MNXR95866

3. ATP:pantothenate 4'-phosphotransferase (rxn12510_c0), EC 2.7.1.33
   ATP + PAN => H+ + ADP + 4-phosphopantothenate  (cytosol)
   Genes: KDHFCO_05550
   KEGG R03018; MetaNetX MNXR103050